# Cardiolipin Biosynthesis CL(22:5(4Z,7Z,10Z,13Z,16Z)/18:0/16:0/20:3(11Z,14Z,17Z)) (SMP0319234)

Organism: Mus musculus
Category: Metabolite Pathway / Metabolic

## Reactions among these elements
1. Dihydroxyacetone phosphate + NADH => Glycerol 3-phosphate + NAD; enzyme: Glycerol-3-phosphate dehydrogenase [NAD(+)], cytoplasmic (Gpd1)
2. Osbondoyl-CoA + Glycerol 3-phosphate => Coenzyme A + LysoPA(22:5(4Z,7Z,10Z,13Z,16Z)/0:0); enzyme: Glycerol-3-phosphate acyltransferase (Gpam)
3. LysoPA(22:5(4Z,7Z,10Z,13Z,16Z)/0:0) + Stearoyl-CoA => PA(22:5(4Z,7Z,10Z,13Z,16Z)/18:0) + Coenzyme A; enzyme: 1-Acyl-sn-glycerol-3-phosphate acyltransferase epsilon (Agpat5)
4. Cytidine triphosphate + PA(22:5(4Z,7Z,10Z,13Z,16Z)/18:0) => Pyrophosphate + CDP-DG(22:5(4Z,7Z,10Z,13Z,16Z)/18:0); enzyme: Phosphatidate cytidylyltransferase 2 (Cds2)
5. CDP-DG(22:5(4Z,7Z,10Z,13Z,16Z)/18:0) + Glycerol 3-phosphate => PGP(22:5(4Z,7Z,10Z,13Z,16Z)/18:0) + Cytidine monophosphate; enzyme: CDP-diacylglycerol--glycerol-3-phosphate 3-phosphatidyltransferase, mitochondrial (Pgs1)

## Proteins
Glycerol-3-phosphate dehydrogenase [NAD(+)], cytoplasmic (Gpd1, P13707); Glycerol-3-phosphate dehydrogenase [NAD(+)], cytoplasmic (Gpd1, Q5DTS5); 1-Acyl-sn-glycerol-3-phosphate acyltransferase epsilon (Agpat5, Q9D1E8); 1-acyl-sn-glycerol-3-phosphate acyltransferase epsilon (Agpat5, Q8CGN6); Phosphatidate cytidylyltransferase 2 (Cds2, Q99L43); Phosphatidate cytidylyltransferase 2 (Cds2, Q6NSU1); CDP-diacylglycerol--glycerol-3-phosphate 3-phosphatidyltransferase, mitochondrial (Pgs1, Q8BHF7); CDP-diacylglycerol--glycerol-3-phosphate 3-phosphatidyltransferase, mitochondrial (Pgs1, Q8R4R7); Phosphatidylglycerophosphatase and protein-tyrosine phosphatase 1 (Ptpmt1, Q66GT5); Phosphatidylglycerophosphatase and protein-tyrosine phosphatase 1 (Ptpmt1, Q9D622); Glycerol-3-phosphate acyltransferase; Cardiolipin synthase

## Genes in the diagram
Gpam, Crls1

## Metabolites
CDP-DG(22:5(4Z,7Z,10Z,13Z,16Z)/18:0); Coenzyme A; Cytidine monophosphate; Cytidine triphosphate; Dihydroxyacetone phosphate; Glycerol 3-phosphate; Hydrogen Ion; LysoPA(22:5(4Z,7Z,10Z,13Z,16Z)/0:0); NAD; NADH; Osbondoyl-CoA; PA(22:5(4Z,7Z,10Z,13Z,16Z)/18:0); PG(16:0/16:0); PGP(22:5(4Z,7Z,10Z,13Z,16Z)/18:0); Phosphate; Pyrophosphate; Stearoyl-CoA; Water

## Summary
Cardiolipin (CL) is an important component of the inner mitochondrial membrane where it constitutes about 20% of the total lipid composition. It is essential for the optimal function of numerous enzymes that are involved in mitochondrial energy metabolism (Wikipedia). Cardiolipin biosynthesis occurs mainly in the mitochondria, but there also exists an alternative synthesis route for CDP-diacylglycerol that takes place in the endoplasmic reticulum. This second route may supplement this pathway. All membrane-localized enzymes are coloured dark green in the image. First, dihydroxyacetone phosphate (or glycerone phosphate) from glycolysis is used by the cytosolic enzyme glycerol-3-phosphate dehydrogenase [NAD(+)] to synthesize sn-glycerol 3-phosphate. Second, the mitochondrial outer membrane enzyme glycerol-3-phosphate acyltransferase esterifies an acyl-group to the sn-1 position of sn-glycerol 3-phosphate to form 1-acyl-sn-glycerol 3-phosphate (lysophosphatidic acid or LPA). Third, the enzyme 1-acyl-sn-glycerol-3-phosphate acyltransferase converts LPA into phosphatidic acid (PA or 1,2-diacyl-sn-glycerol 3-phosphate) by esterifying an acyl-group to the sn-2 position of the glycerol backbone. PA is then transferred to the inner mitochondrial membrane to continue cardiolipin synthesis. Fourth, magnesium-dependent phosphatidate cytidylyltransferase catalyzes the conversion of PA into CDP-diacylglycerol. Fifth, CDP-diacylglycerol--glycerol-3-phosphate 3-phosphatidyltransferase synthesizes phosphatidylglycerophosphate (PGP). Sixth, phosphatidylglycerophosphatase and protein-tyrosine phosphatase dephosphorylates PGP to form phosphatidylglycerol (PG). Last, cardiolipin synthase catalyzes the synthesis of cardiolipin by transferring a phosphatidyl group from a second CDP-diacylglycerol to PG. It requires a divalent metal cation cofactor.

## References
PMID 3027100, PMID 3755721, PMID 3015943, PMID 1721057, PMID 16682971, PMID 16141072